One subsystem of Result_H_sapiens_RECON1 (ankueken/SCC), a genome-scale metabolic model of Homo sapiens: 27 reactions and 18 genes.

reaction | equation | compartment | EC | gene rule | PMID
Arginase (m) | H2O + L-Arginine -> Urea + Ornithine | mitochondrion | 3.5.3.1 | ARG2 | -
Ornithine carbamoyltransferase, irreversible | Ornithine + Carbamoyl phosphate -> H+ + Phosphate + L-Citrulline | mitochondrion | 2.1.3.3 | OTC | -
L-Ornithine:2-oxo-acid aminotransferase | 2-Oxoglutarate + Ornithine -> L-Glutamate + L-Glutamate 5-semialdehyde | mitochondrion | 2.6.1.13 | OAT | -
L-Ornithine:2-oxo-acid aminotransferase | L-Glutamate + L-Glutamate 5-semialdehyde -> 2-Oxoglutarate + Ornithine | mitochondrion | 2.6.1.13 | OAT | -
Glutamate 5-kinase (m) | L-Glutamate + ATP -> ADP + L-Glutamate 5-phosphate | mitochondrion | 2.7.2.11 | ALDH18A1 | -
Glutamate-5-semialdehyde dehydrogenase, mitochondria | NADPH + H+ + L-Glutamate 5-phosphate -> NADP+ + Phosphate + L-Glutamate 5-semialdehyde | mitochondrion | 1.2.1.41 | ALDH18A1 | -
Urea transport via diffusion | Urea [mitochondrion] -> Urea [cytosol] | several | - | AQP9 | -
Urea transport via diffusion | Urea [cytosol] -> Urea [mitochondrion] | several | - | AQP9 | -
HCO3 equilibration reaction | H2O + CO2 -> H+ + Bicarbonate | mitochondrion | 4.2.1.1 | - | -
HCO3 equilibration reaction | H+ + Bicarbonate -> H2O + CO2 | mitochondrion | 4.2.1.1 | - | -
Pyrroline-5-carboxylate reductase | 2 H+ + NADPH + 1-Pyrroline-5-carboxylate -> NADP+ + L-Proline | cytosol | 1.5.1.2 | PYCR2 or PYCR3 | -
Pyrroline-5-carboxylate reductase(nadh) | 2 H+ + NADH + 1-Pyrroline-5-carboxylate -> NAD+ + L-Proline | cytosol | 1.5.1.2, 1.5.99.8 | PYCR2 or PYCR3 | -
Sarcosine dehydrogenase (m) | FAD + Sarcosine + 5,6,7,8-Tetrahydrofolate -> FADH2 + Glycine + 5,10-Methylenetetrahydrofolate | mitochondrion | - | SARDH | -
Arginase | H2O + L-Arginine -> Ornithine + Urea | cytosol | 3.5.3.1 | ARG1 | -
Glycine amidinotransferase (c) | Ornithine + Gudac c -> Glycine + L-Arginine | cytosol | 2.1.4.1 | GATM | -
Glycine amidinotransferase (c) | Glycine + L-Arginine -> Ornithine + Gudac c | cytosol | 2.1.4.1 | GATM | -
Guanidinoacetate N-methyltransferase (c) | S-Adenosyl-L-methionine + Gudac c -> H+ + S-Adenosyl-L-homocysteine + Creat c | cytosol | 2.1.1.2 | GAMT or GAMT | -
Guanidinoacetate N-methyltransferase (c) | H+ + S-Adenosyl-L-homocysteine + Creat c -> S-Adenosyl-L-methionine + Gudac c | cytosol | 2.1.1.2 | GAMT or GAMT | -
ATP Creatine kinase (c) | ATP + Creat c -> ADP + Pcreat c | cytosol | 2.7.3.2 | CKB or (CKM and CKB) or CKM | -
ATP Creatine kinase (c) | ADP + Pcreat c -> ATP + Creat c | cytosol | 2.7.3.2 | CKB or (CKM and CKB) or CKM | -
Creatine transport to/from mitochondria via diffusion | Creat c [cytosol] -> Creat c [mitochondrion] | several | - | - | -
ATP Creatine kinase | ATP + Creat c -> ADP + Pcreat c | mitochondrion | 2.7.3.2 | CKMT1B or CKMT2 | -
ATP Creatine kinase | ADP + Pcreat c -> ATP + Creat c | mitochondrion | 2.7.3.2 | CKMT1B or CKMT2 | -
Phosphocreatine transport to/from mitochondria via diffusion | Pcreat c [mitochondrion] -> Pcreat c [cytosol] | several | - | - | -
Ornithine Decarboxylase | H+ + Ornithine -> CO2 + Putrescine | cytosol | 4.1.1.17 | ODC1 | -
Spermidine synthase | S-Adenosylmethioninamine + Putrescine -> H+ + 5-Methylthioadenosine + Spermidine | cytosol | 2.5.1.16 | SRM | -
Spermine synthase | S-Adenosylmethioninamine + Spermidine -> H+ + Spermine C10H30N4 + 5-Methylthioadenosine | cytosol | 2.5.1.16, 2.5.1.22 | SMS | -

Subsystem: Urea cycle/amino group metabolism